AGORA2 Escherichia coli KTE240: Plant polysaccharide degradation
Organism: Escherichia coli KTE240
5 reactions and 4 genes.

1. UDP-apiose:apigenin 7-O-beta-D-glucoside 2-O-beta-D-apiofuranosyltransferase (ABGAFT)
   Apigenin 7-O-beta-D-glucoside + UDP-apiose <-> Apigenin 7-O-[beta-D-apiosyl-(1->2)-beta-D-glucoside] + H+ + UDP  (cytosol)
   Genes: A19A_RS18860

2. ATP:L-arabinose 1-phosphotransferase (ARABPT)
   L-arabinose + ATP <-> ADP + beta-L-Arabinose 1-phosphate  (cytosol)
   Genes: A19A_RS02605 or WP_000144110.1

3. a-galactosidase (melibiose) (GALS3), EC 3.2.1.22
   H2O + Melibiose -> D-Galactose + D-glucose  (cytosol)
   Genes: A19A_RS01375

4. a-galactosidase (stachyose) (STYSGH), EC 3.2.1.22
   H2O + Stachyose <-> D-Galactose + Raffinose  (cytosol)
   Genes: A19A_RS01375

5. Raffinose galactohydrolase (RAFGH), EC 3.2.1.22
   H2O + Raffinose -> D-Galactose + Sucrose  (cytosol)
   Genes: A19A_RS01375